Lactobacillus rhamnosus strain 988_LRHA (Tjmoutinho/Lactobacillus): Sphingolipid metabolism
Organism: Lacticaseibacillus rhamnosus
4 reactions and 3 genes.
The model file names no subsystems; reactions are grouped by the subsystem or pathway that their identifiers have in BiGG, VMH, KEGG or MetaCyc, so a group may be only a fragment of its pathway.

1. beta-D-Galactosyl-1,4-beta-D-glucosylceramide galactohydrolase (rxn11567_c), EC 3.2.1.23
   H2O + LacCer <=> Galactose + Glucocerebroside  (cytosol)
   Genes: 47715__SBML_DOTtSBML_DOT__peg_._84

2. beta-D-Galactosyl-1,4-beta-D-glucosylceramide galactohydrolase (rxn02409_c), EC 3.2.1.23
   H2O + LacCer <=> beta D-Galactose + Glucocerebroside  (cytosol)
   Genes: 47715__SBML_DOTtSBML_DOT__peg_._84

3. Sphingomyelin cholinephosphohydrolase (rxn01844_c), EC 3.1.4.12
   H2O + Sphingomyelin <=> H+ + Ceramide + Phosphocholine  (cytosol)
   Genes: 47715__SBML_DOTtSBML_DOT__peg_._783

4. Acylneuraminyl hydrolase (rxn02821_c), EC 3.2.1.18
   Neu5Ac + Cerebroside <=> H2O + GM4  (cytosol)
   Genes: 47715__SBML_DOTtSBML_DOT__peg_._1388

Genes: 47715__SBML_DOTtSBML_DOT__peg_._84, 47715__SBML_DOTtSBML_DOT__peg_._783, 47715__SBML_DOTtSBML_DOT__peg_._1388